One subsystem of AGORA2 Escherichia coli DEC9B, a genome-scale metabolic model of Escherichia coli DEC9B, version 2.01: 31 reactions and 37 genes.

1. (R)-2,3-Dihydroxy-3-methylpentanoate:NADP+ oxidoreductase, EC 1.1.1.86
   (R)-2,3-Dihydroxy-3-methylpentanoate + Nicotinamide adenine dinucleotide phosphate <=> (R)-3-Hydroxy-3-methyl-2-oxopentanoate + proton + Nicotinamide adenine dinucleotide phosphate - reduced  (cytosol)
   Genes: (BD08_RS03455 or WP_000024951.1) or (BD08_RS03455 or WP_000024951.1)

2. (S)-2-Aceto-2-hydroxybutanoate isomerase, EC 1.1.1.86, 5.4.99.3
   (S)-2-Aceto-2-hydroxybutanoate <=> (R)-3-Hydroxy-3-methyl-2-oxopentanoate  (cytosol)
   Genes: (BD08_RS03455 or WP_000024951.1) or (WP_000024951.1 or BD08_RS03455)

3. acyl-CoA dehydrogenase (Isobutiryl-CoA), EC 1.3.8.1
   2 isobutyryl-CoA(4-) + O2 => 2 2-Methylprop-2-enoyl-CoA + 2 Water  (cytosol)
   Genes: BD08_RS22760

4. (2S)-alpha-Leucine 2,3-aminomutase
   L-leucine <=> (3R)-beta-Leucine  (cytosol)
   Genes: BD08_RS11950

5. dihydroxy-acid dehydratase (2,3-dihydroxy-3-methylbutanoate), EC 4.2.1.9
   (R)-2,3-Dihydroxy-3-methylbutanoate => 3-methyl-2-oxobutanoate + Water  (cytosol)
   Genes: BD08_RS03470 or WP_001127391.1

6. 3-methyl-2-oxobutanoate synthase, EC 2.3.3.13, 4.1.3.12
   3-Carboxy-3-hydroxy-4-methylpentanoate + Coenzyme A + proton <=> 3-methyl-2-oxobutanoate + Acetyl-CoA + Water  (cytosol)
   Genes: WP_000082846.1 or BD08_RS23600

7. Valine Transaminase, EC 2.6.1.42, 2.6.1.6
   2-Oxoglutarate + L-valine <=> 3-methyl-2-oxobutanoate + L-glutamate  (cytosol)
   Genes: BD08_RS03475

8. Valine-pyruvate aminotransferase, reversible, EC 2.6.1.66
   Pyruvate + L-valine <=> 3-methyl-2-oxobutanoate + L-alanine  (cytosol)
   Genes: BD08_RS04465

9. Isoleucine Transaminase, EC 2.6.1.42
   2-Oxoglutarate + L-isoleucine <=> 3-methyl-2-oxopentanoate + L-glutamate  (cytosol)
   Genes: BD08_RS03475

10. 2-oxoisovalerate dehydrogenase (acylating; 3-methyl-2-oxopentanoate), EC 1.2.1.25
   3-methyl-2-oxopentanoate + Coenzyme A + Nicotinamide adenine dinucleotide => 2-methylbutanoyl-CoA(4-) + Carbon dioxide + Nicotinamide adenine dinucleotide - reduced  (cytosol)

11. (S)-2-methylbutanoyl-CoA:oxygen 2,3-oxidoreductase, EC 1.3.8.1
   2 2-methylbutanoyl-CoA(4-) + O2 => 2 2-methylcrotonoyl-CoA(4-) + 2 Water  (cytosol)
   Genes: BD08_RS22760

12. Leucine Transaminase, EC 2.6.1.42, 2.6.1.6, 2.6.1.67
   2-Oxoglutarate + L-leucine <=> 4-methyl-2-oxopentanoate + L-glutamate  (cytosol)
   Genes: BD08_RS03475

13. 2-oxoisovalerate dehydrogenase (acylating; 4-methyl-2-oxopentaoate), EC 1.2.1.25
   4-methyl-2-oxopentanoate + Coenzyme A + Nicotinamide adenine dinucleotide <=> Carbon dioxide + Isovaleryl-CoA + Nicotinamide adenine dinucleotide - reduced  (cytosol)

14. Dihydroxy-acid dehydratase (2,3-dihydroxy-3-methylpentanoate), EC 4.2.1.9
   (R)-2,3-Dihydroxy-3-methylpentanoate => 3-methyl-2-oxopentanoate + Water  (cytosol)
   Genes: BD08_RS03470 or WP_001127391.1

15. 3 hydroxyisobutyrate dehydrogenase, EC 1.1.1.31
   3-hydroxy-2-methylpropanoate + Nicotinamide adenine dinucleotide => 2-methyl-3-oxopropanoate + proton + Nicotinamide adenine dinucleotide - reduced  (cytosol)
   Genes: BD08_RS03100 or BD08_RS11590

16. (2R,3S)-3-methylmalate:NAD+ oxidoreductase
   D-erythro-3-Methylmalate + Nicotinamide adenine dinucleotide => 2-Oxobutanoate + Carbon dioxide + Nicotinamide adenine dinucleotide - reduced  (cytosol)
   Genes: WP_000042353.1 or BD08_RS23605

17. (S)-2-Aceto-2-hydroxybutanoate pyruvate-lyase (carboxylating), EC 2.2.1.6
   2-Oxobutanoate + Hydroxy ethyl Thiamin diphosphate <=> (S)-2-Aceto-2-hydroxybutanoate + Thiamine diphosphate  (cytosol)
   Genes: ((BD08_RS23785 or BD08_RS0124980 or BD08_RS03965 or BD08_RS23585 or WP_001252744.1 or BD08_RS03480) and (BD08_RS23590 or BD08_RS03485 or BD08_RS03960)) or (WP_001315617.1 or WP_000168497.1)

18. pyruvatethiamin diphosphate acetaldehydetransferase, EC 2.2.1.6
   proton + Pyruvate + Thiamine diphosphate => Carbon dioxide + Hydroxy ethyl Thiamin diphosphate  (cytosol)
   Genes: ((WP_001252744.1 or BD08_RS03480 or BD08_RS23585 or BD08_RS0124980 or BD08_RS03965 or BD08_RS23785) and (BD08_RS03960 or BD08_RS03485 or BD08_RS23590)) or (BD08_RS23410 or WP_000003820.1) or (WP_000168497.1 or WP_001315617.1)

19. 2-Acetolactate pyruvate-lyase (carboxylating), EC 2.2.1.6
   (S)-2-Acetolactate + Thiamine diphosphate <=> Hydroxy ethyl Thiamin diphosphate + Pyruvate  (cytosol)
   Genes: ((BD08_RS23590 or BD08_RS03960 or BD08_RS03485) and (BD08_RS23785 or BD08_RS0124980 or BD08_RS03965 or BD08_RS23585 or BD08_RS03480 or WP_001252744.1)) or (WP_001315617.1 or WP_000168497.1)

20. acetolactate synthase, EC 2.2.1.6
   proton + 2 Pyruvate => (S)-2-Acetolactate + Carbon dioxide  (cytosol)
   Genes: WP_001315617.1 or WP_000168497.1

21. (S)-2-Acetolactate isomerase, EC 5.4.99.3, 1.1.1.86
   (S)-2-Acetolactate <=> 2-Oxo-3-hydroxyisovalerate  (cytosol)
   Genes: WP_000024951.1 or BD08_RS03455

22. ketol-acid reductoisomerase (2,3-dihydroxy-3-methylbutanoate), EC 1.1.1.86
   (R)-2,3-Dihydroxy-3-methylbutanoate + Nicotinamide adenine dinucleotide phosphate <=> 2-Oxo-3-hydroxyisovalerate + proton + Nicotinamide adenine dinucleotide phosphate - reduced  (cytosol)
   Genes: (BD08_RS03455 or WP_000024951.1) or (WP_000024951.1 or BD08_RS03455)

23. ketol-acid reductoisomerase (2,3-dihydroxy-3-methylbutanoate), EC 1.1.1.86
   (R)-2,3-Dihydroxy-3-methylbutanoate + Nicotinamide adenine dinucleotide phosphate <=> (S)-2-Acetolactate + proton + Nicotinamide adenine dinucleotide phosphate - reduced  (cytosol)
   Genes: (WP_000024951.1 or BD08_RS03455) or (WP_000024951.1 or BD08_RS03455)

24. Lipoamide synthase, EC 1.2.4.1
   S-Acetyldihydrolipoamide + Thiamine diphosphate => Hydroxy ethyl Thiamin diphosphate + lipoamide  (cytosol)
   Genes: BD08_RS23410 or WP_000003820.1

25. 3-isopropylmalate dehydrogenase (EC 1.1.1.85)
   3-Carboxy-2-hydroxy-4-methylpentanoate + Nicotinamide adenine dinucleotide <=> 3-Carboxy-4-methyl-2-oxopentanoate + proton + Nicotinamide adenine dinucleotide - reduced  (cytosol)
   Genes: (BD08_RS23605 or WP_000042353.1) or (BD08_RS23605 or WP_000042353.1)

26. 2-Oxo-4-methyl-3-carboxypentanoate decarboxylation, EC 1.1.1.85
   3-Carboxy-4-methyl-2-oxopentanoate + proton => 4-methyl-2-oxopentanoate + Carbon dioxide  (cytosol)
   Genes: WP_000042353.1 or BD08_RS23605

27. 3-isopropylmalate dehydratase, EC 4.2.1.33
   3-Carboxy-2-hydroxy-4-methylpentanoate <=> 2-Isopropylmaleate + Water  (cytosol)
   Genes: (BD08_RS23615 or WP_000818228.1) or (BD08_RS23610 or WP_001140652.1) or ((WP_001140652.1 or BD08_RS23610) and (WP_000818228.1 or BD08_RS23615))

28. 2-isopropylmalate hydratase, EC 4.2.1.33
   2-Isopropylmaleate + Water <=> 3-Carboxy-3-hydroxy-4-methylpentanoate  (cytosol)
   Genes: (WP_000818228.1 or BD08_RS23615) or (BD08_RS23610 or WP_001140652.1) or ((WP_000818228.1 or BD08_RS23615) and (BD08_RS23610 or WP_001140652.1))

29. 2-Methylacetyl-CoA thiolase, EC 2.3.1.16
   2-methylacetoacetyl-CoA(4-) + Coenzyme A => Acetyl-CoA + Propanoyl-CoA  (cytosol)
   Genes: WP_000531954.1 or BD08_RS03105 or WP_000438727.1 or BD08_RS11585

30. Methylmalonyl Coenzyme A Decarboxylase, EC 4.1.1.9
   proton + (S)-methylmalonyl-CoA(5-) => Carbon dioxide + Propanoyl-CoA  (cytosol)
   Genes: BD08_RS08170 or WP_000122080.1

31. (2R,3S)-2-methylmalyl-CoA hydro-lyase (2-methylfumaryl-CoA-forming)
   L-erythro-3-Methylmalyl-CoA <=> Water + proton + Mesaconyl-CoA  (cytosol)
   Genes: BD08_RS11590 or BD08_RS03100

Subsystem: Valine, leucine, and isoleucine metabolism